AGORA2 Salmonella enterica subsp enterica serovar Typhimurium str STm2: Peptide metabolism
Organism: Salmonella enterica subsp enterica serovar Typhimurium str STm2
18 reactions and 8 genes.

1. Hydrolysis of L-alanyl-L-aspartate (ALAASP1c), EC 3.4.11.23
   L-alanyl-L-aspartate + Water <-> L-alanine + L-aspartate  (cytosol)
   Genes: B572_RS13080 or B572_RS06700 or B572_RS23075 or B572_RS21160 or B572_RS16010 or (WP_000133541.1 or B572_RS17195) or (B572_RS16010 or B572_RS06495)

2. Hydrolysis of L-alanyl-L-glutamine (ALAGLN1c), EC 3.4.11.23
   L-alanyl-L-glutamine + Water <-> L-alanine + L-glutamine  (cytosol)
   Genes: B572_RS13080 or B572_RS06700 or B572_RS23075 or B572_RS21160 or B572_RS16010 or (B572_RS17195 or WP_000133541.1) or (B572_RS16010 or B572_RS06495)

3. Hydrolysis of L-alanyl-L-glutamate (ALAGLU1c), EC 3.4.11.23
   L-alanyl-L-glutamate + Water <-> L-alanine + L-glutamate  (cytosol)
   Genes: B572_RS13080 or B572_RS06700 or B572_RS23075 or B572_RS21160 or B572_RS16010 or (B572_RS17195 or WP_000133541.1) or (B572_RS16010 or B572_RS06495)

4. Hydrolysis of L-alanylglycine (ALAGLY1c), EC 3.4.11.23
   L-alanylglycine + Water <-> L-alanine + Glycine  (cytosol)
   Genes: B572_RS13080 or B572_RS06700 or B572_RS23075 or B572_RS21160 or B572_RS16010 or (WP_000133541.1 or B572_RS17195) or (B572_RS06495 or B572_RS16010)

5. Hydrolysis of L-alanyl-L-histidine (ALAHIS1c), EC 3.4.11.23
   L-alanyl-L-histidine + Water <-> L-alanine + L-histidine  (cytosol)
   Genes: B572_RS13080 or B572_RS06700 or B572_RS23075 or B572_RS21160 or B572_RS16010 or (WP_000133541.1 or B572_RS17195) or (B572_RS06495 or B572_RS16010)

6. Hydrolysis of L-alanyl-L-leucine (ALALEU1c), EC 3.4.11.23
   L-alanyl-L-leucine + Water <-> L-alanine + L-leucine  (cytosol)
   Genes: B572_RS13080 or B572_RS06700 or B572_RS23075 or B572_RS21160 or B572_RS16010 or (B572_RS17195 or WP_000133541.1) or (B572_RS16010 or B572_RS06495)

7. Hydrolysis of L-alanyl-L-threonine (ALATHR1c), EC 3.4.11.23
   L-alanyl-L-threonine + Water <-> L-alanine + L-threonine  (cytosol)
   Genes: B572_RS13080 or B572_RS06700 or B572_RS23075 or B572_RS21160 or B572_RS16010 or (B572_RS17195 or WP_000133541.1) or (B572_RS06495 or B572_RS16010)

8. Hydrolysis of L-methionyl-L-alanine (METALA1c), EC 3.4.11.23
   Water + L-methionyl-L-alanine <-> L-alanine + L-methionine  (cytosol)
   Genes: B572_RS13080 or B572_RS06700 or B572_RS23075 or B572_RS21160 or B572_RS16010 or (WP_000133541.1 or B572_RS17195) or (B572_RS16010 or B572_RS06495)

9. Hydrolysis of Glycyl-L-methionine (GLYMET1c), EC 3.4.11.23
   Glycyl-L-methionine + Water <-> Glycine + L-methionine  (cytosol)
   Genes: B572_RS13080 or B572_RS06700 or B572_RS23075 or B572_RS21160 or B572_RS16010 or (B572_RS17195 or WP_000133541.1) or (B572_RS06495 or B572_RS16010)

10. Hydrolysis of Glycyl-L-asparagine (GLYASN1c), EC 3.4.11.23
   Glycyl-L-asparagine + Water <-> L-asparagine + Glycine  (cytosol)
   Genes: B572_RS13080 or B572_RS06700 or B572_RS23075 or B572_RS21160 or B572_RS16010 or (B572_RS17195 or WP_000133541.1) or (B572_RS16010 or B572_RS06495)

11. Hydrolysis of Glycyl-L-aspartate (GLYASP1c), EC 3.4.11.23
   Glycyl-L-aspartate + Water <-> L-aspartate + Glycine  (cytosol)
   Genes: B572_RS13080 or B572_RS06700 or B572_RS23075 or B572_RS21160 or B572_RS16010 or (WP_000133541.1 or B572_RS17195) or (B572_RS06495 or B572_RS16010)

12. Hydrolysis of Glycyl-L-glutamine (GLYGLN1c), EC 3.4.11.23
   Glycyl-L-glutamine + Water <-> L-glutamine + Glycine  (cytosol)
   Genes: B572_RS13080 or B572_RS06700 or B572_RS23075 or B572_RS21160 or B572_RS16010 or (B572_RS17195 or WP_000133541.1) or (B572_RS16010 or B572_RS06495)

13. Hydrolysis of Glycyl-L-glutamate (GLYGLU1c), EC 3.4.11.23
   Glycyl-L-glutamate + Water <-> L-glutamate + Glycine  (cytosol)
   Genes: B572_RS13080 or B572_RS06700 or B572_RS23075 or B572_RS21160 or B572_RS16010 or (WP_000133541.1 or B572_RS17195) or (B572_RS06495 or B572_RS16010)

14. Hydrolysis of Glycylleucine (GLYLEUHYDROc), EC 3.4.11.2
   Glycylleucine + Water <-> Glycine + L-leucine  (cytosol)
   Genes: B572_RS13080 or B572_RS06700 or B572_RS23075 or B572_RS21160 or B572_RS16010 or (B572_RS17195 or WP_000133541.1) or (B572_RS16010 or B572_RS06495)

15. Hydrolysis of Glycylphenylalanine (GLYPHEHYc), EC 3.4.11.2
   Glycylphenylalanine + Water <-> Glycine + L-phenylalanine  (cytosol)
   Genes: B572_RS13080 or B572_RS06700 or B572_RS23075 or B572_RS21160 or B572_RS16010 or (B572_RS17195 or WP_000133541.1) or (B572_RS06495 or B572_RS16010)

16. Hydrolysis of Prolylglycine (GLYPROPRO1c), EC 3.4.13.18
   Glycylproline + Water <-> Glycine + L-proline  (cytosol)
   Genes: B572_RS13080 or B572_RS06700 or B572_RS23075 or B572_RS21160 or B572_RS16010 or (B572_RS17195 or WP_000133541.1) or (B572_RS16010 or B572_RS06495)

17. Hydrolysis of Glycyl-L-tyrosine (GLYTYR1c), EC 3.4.11.23
   Glycyl-L-tyrosine + Water <-> Glycine + L-tyrosine  (cytosol)
   Genes: B572_RS13080 or B572_RS06700 or B572_RS23075 or B572_RS21160 or B572_RS16010 or (WP_000133541.1 or B572_RS17195) or (B572_RS16010 or B572_RS06495)

18. Gly-Cys aminopeptidase (AMPTASEGC)
   Gly-Cys + Water -> L-cysteine + Glycine  (cytosol)
   Genes: B572_RS13080 or B572_RS06700 or B572_RS23075 or B572_RS21160 or B572_RS16010 or (B572_RS17195 or WP_000133541.1) or (B572_RS16010 or B572_RS06495)

Genes: B572_RS13080, B572_RS06700, B572_RS23075, B572_RS21160, B572_RS16010, WP_000133541.1, B572_RS17195, B572_RS06495